One subsystem of nvulgaris (SophiaSantos/DesignOptimizationMicrobialCommunities), a genome-scale metabolic model of an organism or community that the file does not name: 20 reactions.
The model file names no subsystems; reactions are grouped by the subsystem or pathway that their identifiers have in BiGG, VMH, KEGG or MetaCyc, so a group may be only a fragment of its pathway.

1. ATP+L-Leucine+tRNA(Leu)=>AMP+Diphosphate+L-Leucyl-tRNA
   leu L L-Leucine + atp ATP + trnaleu tRNA(Leu) null → ppi Diphosphate + amp AMP + leutrna L-Leucyl-tRNA C21H32N6O11PR(C5H8O6PR)n  (CYTOPLASMIC)

2. tRNA(Asp)+L-Aspartate+ATP=>L-Aspartyl-tRNA(Asp)+Diphosphate+AMP
   trnaasp tRNA(Asp) null + asp L L-Aspartate + atp ATP → asptrna L-Aspartyl-tRNA(Asp) C14H22NO13PR2(C5H8O6PR)n + ppi Diphosphate + amp AMP  (CYTOPLASMIC)

3. ATP+L-Isoleucine+tRNA(Ile)=>AMP+Diphosphate+L-Isoleucyl-tRNA(Ile)
   ile L L-Isoleucine + atp ATP + trnaile tRNA(Ile) null → ppi Diphosphate + iletrna L-Isoleucyl-tRNA(Ile) C21H32N6O11PR(C5H8O6PR)n + amp AMP  (CYTOPLASMIC)

4. ATP+L-Tyrosine+tRNA(Tyr)=>AMP+Diphosphate+L-Tyrosyl-tRNA(Tyr)
   trnatyr tRNA(Tyr) null + atp ATP + tyr L L-Tyrosine → ppi Diphosphate + amp AMP + tyrtrna L-Tyrosyl-tRNA(Tyr) C24H30N6O12PR(C5H8O6PR)n  (CYTOPLASMIC)

5. ATP+L-Methionine+tRNA(Met)=>AMP+Diphosphate+L-Methionyl-tRNA
   trnamet tRNA(Met) null + met L L-Methionine + atp ATP → ppi Diphosphate + amp AMP + mettrna L-Methionyl-tRNA C20H30N6O11PSR(C5H8O6PR)n  (CYTOPLASMIC)

6. ATP+L-Proline+tRNA(Pro)=>AMP+Diphosphate+L-Prolyl-tRNA(Pro)
   trnapro tRNA(Pro) null + atp ATP + pro L L-Proline → ppi Diphosphate + amp AMP + protrna L-Prolyl-tRNA(Pro) C15H24NO11PR2(C5H8O6PR)n  (CYTOPLASMIC)

7. ATP+L-Threonine+tRNA(Thr)=>AMP+Diphosphate+L-Threonyl-tRNA(Thr)
   thr L L-Threonine + trnathr tRNA(Thr) null + atp ATP → ppi Diphosphate + amp AMP + thrtrna L-Threonyl-tRNA(Thr) C14H24NO12PR2(C5H8O6PR)n  (CYTOPLASMIC)

8. ATP+L-Tryptophan+tRNA(Trp)=>AMP+Diphosphate+L-Tryptophanyl-tRNA(Trp)
   trp L L-Tryptophan + trnatrp tRNA(Trp) null + atp ATP → ppi Diphosphate + amp AMP + trptrna L-Tryptophanyl-tRNA(Trp) C26H31N7O11PR(C5H8O6PR)n  (CYTOPLASMIC)

9. ATP+L-Serine+tRNA(Ser)=>AMP+Diphosphate+L-Seryl-tRNA(Ser)
   ser L L-Serine + trnaser tRNA(Ser) null + atp ATP → ppi Diphosphate + amp AMP + sertrna L-Seryl-tRNA(Ser) C13H22NO12PR2(C5H8O6PR)n  (CYTOPLASMIC)

10. ATP+L-Valine+tRNA(Val)=>AMP+Diphosphate+L-Valyl-tRNA(Val)
   trnaval tRNA(Val) null + val L L-Valine + atp ATP → ppi Diphosphate + valtrna L-Valyl-tRNA(Val) C20H30N6O11PR(C5H8O6PR)n + amp AMP  (CYTOPLASMIC)

11. ATP+L-Phenylalanine+tRNA(Phe)=>AMP+Diphosphate+L-Phenylalanyl-tRNA(Phe)
   phe L L-Phenylalanine + atp ATP + trnaphe tRNA(Phe) null → ppi Diphosphate + amp AMP + phetrna L-Phenylalanyl-tRNA(Phe) C19H26NO11PR2(C5H8O6PR)n  (CYTOPLASMIC)

12. ATP+L-Arginine+tRNA(Arg)=>AMP+Diphosphate+L-Arginyl-tRNA(Arg)
   atp ATP + arg L L-Arginine + trnaarg tRNA(Arg) null → ppi Diphosphate + argtrna L-Arginyl-tRNA(Arg) C21H33N9O11PR(C5H8O6PR)n + amp AMP  (CYTOPLASMIC)

13. ATP+L-Histidine+tRNA(His)=>AMP+Diphosphate+L-Histidyl-tRNA(His)
   his L L-Histidine + trnahis tRNA(His) null + atp ATP → ppi Diphosphate + histrna L-Histidyl-tRNA(His) C16H24N3O11PR2(C5H8O6PR)n + amp AMP  (CYTOPLASMIC)

14. ATP+Glycine+tRNA(Gly)=>AMP+Diphosphate+Glycyl-tRNA(Gly)
   gly Glycine + trnagly tRNA(Gly) null + atp ATP → ppi Diphosphate + glytrna Glycyl-tRNA(Gly) C12H20NO11PR2(C5H8O6PR)n + amp AMP  (CYTOPLASMIC)

15. ATP+L-Lysine+tRNA(Lys)=>AMP+Diphosphate+L-Lysyl-tRNA
   lys L L-Lysine + trnalys tRNA(Lys) null + atp ATP → lystrna L-Lysyl-tRNA C16H29N2O11PR2(C5H8O6PR)n + ppi Diphosphate + amp AMP  (CYTOPLASMIC)

16. ATP+L-Aspartate+tRNA(Asn)=>AMP+Diphosphate+L-Aspartyl-tRNA(Asn)
   trnaasn tRNA(Asn) null + asp L L-Aspartate + atp ATP → asptrna asn L-Aspartyl-tRNA(Asn) C14H22NO13PR2(C5H8O6PR)n + ppi Diphosphate + amp AMP  (CYTOPLASMIC)

17. L-Aspartyl-tRNA(Asn)+L-Glutamine+ATP+H2O=>L-Asparaginyl-tRNA(Asn)+L-Glutamate+Orthophosphate+ADP
   asptrna asn L-Aspartyl-tRNA(Asn) C14H22NO13PR2(C5H8O6PR)n + gln L L-Glutamine + atp ATP + H2O → adp ADP + asntrna L-Asparaginyl-tRNA(Asn) C14H23N2O12PR2(C5H8O6PR)n + pi Orthophosphate + glu L L-Glutamate  (CYTOPLASMIC)

18. ATP+L-Glutamine+tRNA(Gln)=>AMP+Diphosphate+Glutaminyl-tRNA
   gln L L-Glutamine + atp ATP + trnagln tRNA(Gln) null → glntrna Glutaminyl-tRNA C20H29N7O12PR(C5H8O6PR)n + ppi Diphosphate + amp AMP  (CYTOPLASMIC)

19. ATP+L-Alanine+tRNA(Ala)=>AMP+Diphosphate+L-Alanyl-tRNA
   ala L L-Alanine + trnaala tRNA(Ala) null + atp ATP → C00886 L-Alanyl-tRNA C13H22NO11PR2(C5H8O6PR)n + ppi Diphosphate + amp AMP  (CYTOPLASMIC)

20. ATP+L-Cysteine+tRNA(Cys)=>AMP+Diphosphate+L-Cysteinyl-tRNA(Cys)
   cys L L-Cysteine + trnacys tRNA(Cys) null + atp ATP → ppi Diphosphate + cystrna L-Cysteinyl-tRNA(Cys) C18H26N6O11PSR(C5H8O6PR)n + amp AMP  (CYTOPLASMIC)

Subsystem: Aminoacyl-tRNA biosynthesis